Nucleotides in Desulfovibrio piger
Subsystem of EMBL GEMs Desulfovibrio piger, a genome-scale metabolic model of Desulfovibrio piger. It holds 4 reactions and 2 genes.
The model file names no subsystems; reactions are grouped by the subsystem or pathway that their identifiers have in BiGG, VMH, KEGG or MetaCyc, so a group may be only a fragment of its pathway.

1. Adenylate kinase (d form)
   DAMP + DATP ⇌ 2 DADP  (cytosol)
   Genes: WP_072334428.1

2. Adenylate kinase
   CMP + CTP ⇌ 2 CDP  (cytosol)
   Genes: WP_072334428.1

3. Adenylate kinase
   CTP + DCMP ⇌ CDP + DCDP  (cytosol)
   Genes: WP_072334428.1

4. Sulfate adenylyltransferase, EC 2.7.7.4
   ATP + H+ + Sulfate → Adenosine 5'-phosphosulfate + Diphosphate  (cytosol)
   Genes: WP_072336461.1